Alanine, aspartate and glutamate metabolism - Thalassotalea sp. LPB0316
KEGG pathway thab00250
Organism: Thalassotalea sp. LPB0316 (Prokaryotes > Bacteria > other Gammaproteobacteria > Thalassotalea)
Derived from the reference map by orthology, which does not show that the pathway is active here.
Class: Metabolism > Amino acid metabolism

Reactions:
- Succinate semialdehyde => Succinate. Succinate semialdehyde + NAD+ + H2O <=> Succinate + NADH + H+ (R00713, EC 1.2.1.16). Catalysed by succinate-semialdehyde dehydrogenase / glutarate-semialdehyde dehydrogenase: LP316_06500.
- Succinate semialdehyde => Succinate. Succinate semialdehyde + NADP+ + H2O <=> Succinate + NADPH + H+ (R00714, EC 1.2.1.16, 1.2.1.79). Catalysed by succinate-semialdehyde dehydrogenase / glutarate-semialdehyde dehydrogenase: LP316_06500.
- L-Glutamate <=> Ammonia + 2-Oxoglutarate. L-Glutamate + NAD+ + H2O <=> 2-Oxoglutarate + Ammonia + NADH + H+ (R00243, EC 1.4.1.2). Catalysed by glutamate dehydrogenase: LP316_11825.
- L-Glutamate <=> Ammonia + 2-Oxoglutarate. L-Glutamate + NADP+ + H2O <=> 2-Oxoglutarate + Ammonia + NADPH + H+ (R00248, EC 1.4.1.13). Catalysed by glutamate synthase (NADPH) large chain: gltB (LP316_01685); glutamate synthase (NADPH) small chain: LP316_01690.
- L-Glutamine + 2-Oxoglutarate => L-Glutamate. 2 L-Glutamate + NADP+ <=> L-Glutamine + 2-Oxoglutarate + NADPH + H+ (R00114, EC 1.4.1.13). Catalysed by glutamate synthase (NADPH) large chain: gltB; glutamate synthase (NADPH) small chain: LP316_01690.
- L-Glutamate => L-Glutamine. ATP + L-Glutamate + Ammonia <=> ADP + Orthophosphate + L-Glutamine (R00253, EC 6.3.1.2). Catalysed by glutamine synthetase: glnA (LP316_01510).
- L-Glutamine => Ammonia + L-Glutamate. L-Glutamine + H2O <=> L-Glutamate + Ammonia (R00256, EC 6.3.5.5). Catalysed by carbamoyl-phosphate synthase large subunit: carB (LP316_13220); carbamoyl-phosphate synthase small subunit: carA (LP316_13225).
- L-Glutamine => Carbamoyl phosphate. 2 ATP + L-Glutamine + HCO3- + H2O <=> 2 ADP + Orthophosphate + L-Glutamate + Carbamoyl phosphate (R00575, EC 6.3.5.5). Catalysed by carbamoyl-phosphate synthase large subunit: carB; carbamoyl-phosphate synthase small subunit: carA.
- L-Glutamine => D-Glucosamine 6-phosphate. L-Glutamine + D-Fructose 6-phosphate <=> L-Glutamate + D-Glucosamine 6-phosphate (R00768, EC 2.6.1.16). Catalysed by glutamine---fructose-6-phosphate transaminase (isomerizing): glmS (LP316_03420), LP316_14730.
- L-Glutamine => 5-Phosphoribosylamine. 5-Phosphoribosylamine + Diphosphate + L-Glutamate <=> L-Glutamine + 5-Phospho-alpha-D-ribose 1-diphosphate + H2O (R01072, EC 2.4.2.14). Catalysed by amidophosphoribosyltransferase: purF (LP316_13370).
- (S)-1-Pyrroline-5-carboxylate <=> L-Glutamate. (S)-1-Pyrroline-5-carboxylate + NAD+ + 2 H2O <=> L-Glutamate + NADH + H+ (R00707, EC 1.2.1.88). Catalysed by RHH-type transcriptional regulator, proline utilization regulon repressor / proline dehydrogenase / delta 1-pyrroline-5-carboxylate dehydrogenase: putA (LP316_04750).
- (S)-1-Pyrroline-5-carboxylate <=> L-Glutamate. (S)-1-Pyrroline-5-carboxylate + NADP+ + 2 H2O <=> L-Glutamate + NADPH + H+ (R00708, EC 1.2.1.88). Catalysed by RHH-type transcriptional regulator, proline utilization regulon repressor / proline dehydrogenase / delta 1-pyrroline-5-carboxylate dehydrogenase: putA.
- L-Alanine <=> Pyruvate. L-Alanine + 2-Oxoglutarate <=> Pyruvate + L-Glutamate (R00258, EC 2.6.1.2). Catalysed by alanine-synthesizing transaminase: LP316_09265.
- Pyruvate => L-Alanine. L-Alanine + NAD+ + H2O <=> Pyruvate + Ammonia + NADH + H+ (R00396, EC 1.4.1.1). Catalysed by alanine dehydrogenase: ald (LP316_12020).
- L-Alanine => Pyruvate. L-Alanine + Glyoxylate <=> Pyruvate + Glycine (R00369, EC 2.6.1.44). Catalysed by alanine-glyoxylate transaminase / serine-glyoxylate transaminase / serine-pyruvate transaminase: LP316_07880.
- L-Aspartate <=> Oxaloacetate. L-Aspartate + 2-Oxoglutarate <=> Oxaloacetate + L-Glutamate (R00355, EC 2.6.1.1). Catalysed by aspartate aminotransferase: LP316_02810.
- L-Aspartate => Oxaloacetate. L-Aspartate + H2O + Oxygen <=> Oxaloacetate + Ammonia + Hydrogen peroxide (R00357, EC 1.4.3.16). Catalysed by L-aspartate oxidase: nadB (LP316_15035).
- L-Asparagine => L-Aspartate. L-Asparagine + H2O <=> L-Aspartate + Ammonia (R00485, EC 3.5.1.1). Catalysed by L-asparaginase: ansA (LP316_11015); L-asparaginase / beta-aspartyl-peptidase: LP316_11585.
- L-Aspartate <=> L-Asparagine. ATP + L-Aspartate + L-Glutamine + H2O <=> AMP + Diphosphate + L-Asparagine + L-Glutamate (R00578, EC 6.3.5.4). Catalysed by asparagine synthase (glutamine-hydrolysing): asnB (LP316_09415).
- L-Aspartate => N6-(1,2-Dicarboxyethyl)-AMP. GTP + IMP + L-Aspartate <=> GDP + Orthophosphate + N6-(1,2-Dicarboxyethyl)-AMP (R01135, EC 6.3.4.4). Catalysed by adenylosuccinate synthase: LP316_04365.
- N6-(1,2-Dicarboxyethyl)-AMP => Fumarate. N6-(1,2-Dicarboxyethyl)-AMP <=> Fumarate + AMP (R01083, EC 4.3.2.2). Catalysed by adenylosuccinate lyase: purB (LP316_11335).
- L-Aspartate => N-Carbamoyl-L-aspartate. Carbamoyl phosphate + L-Aspartate <=> Orthophosphate + N-Carbamoyl-L-aspartate (R01397, EC 2.1.3.2). Catalysed by aspartate carbamoyltransferase catalytic subunit: LP316_05275.
- L-Aspartate => N-(L-Arginino)succinate. ATP + L-Citrulline + L-Aspartate <=> AMP + Diphosphate + N-(L-Arginino)succinate (R01954, EC 6.3.4.5). Catalysed by argininosuccinate synthase: LP316_04410.
- N-(L-Arginino)succinate => Fumarate. N-(L-Arginino)succinate <=> Fumarate + L-Arginine (R01086, EC 4.3.2.1). Catalysed by argininosuccinate lyase / amino-acid N-acetyltransferase: argH (LP316_04415).

Compounds on the reference map, across all species:
Ammonia; Pyruvate; L-Glutamate; 2-Oxoglutarate; Oxaloacetate; L-Alanine; Succinate; L-Aspartate; L-Glutamine; Fumarate; L-Asparagine; Citrate; Carbamoyl phosphate; Succinate semialdehyde; 4-Aminobutanoate; D-Glucosamine 6-phosphate; D-Aspartate; N-Carbamoyl-L-aspartate; 2-Oxoglutaramate; N-Acetyl-L-aspartate; 2-Oxosuccinamate; 5-Phosphoribosylamine; N-(L-Arginino)succinate; N6-(1,2-Dicarboxyethyl)-AMP; (S)-1-Pyrroline-5-carboxylate; N-Acetylaspartylglutamate; beta-Citryl-L-glutamate; N-Acetylaspartylglutamylglutamate

Related pathways:
- Glycolysis / Gluconeogenesis; Citrate cycle (TCA cycle); Arginine biosynthesis; Purine metabolism; Pyrimidine metabolism; Glycine, serine and threonine metabolism; Monobactam biosynthesis; Lysine biosynthesis; Arginine and proline metabolism; Histidine metabolism; beta-Alanine metabolism; Cyanoamino acid metabolism; D-Amino acid metabolism; Glutathione metabolism; Amino sugar and nucleotide sugar metabolism; Pyruvate metabolism; Glyoxylate and dicarboxylate metabolism; Butanoate metabolism; C5-Branched dibasic acid metabolism; Nicotinate and nicotinamide metabolism; Pantothenate and CoA biosynthesis; Porphyrin metabolism; Nitrogen metabolism
